iML1515_TGECKO (SchubertP/DeleteriousGenes): Reactions with no subsystem (part 22 of 33)
Organism: Escherichia coli str. K-12 substr. MG1655
7020 reactions and 1496 genes.

4251. forward use variable for LEUt3pp
   1000 flux forward coupling for R_LEUt3pp -> 1000 ∆rG' forward coupling for R_LEUt3pp  (cytosol)

4252. transformed Gibbs energy of reaction for LEUt3pp
   ∆rG' for R_LEUt3pp <-> ∆rG' forward coupling for R_LEUt3pp  (cytosol)

4253. forward use variable for INSt3pp
   1000 flux forward coupling for R_INSt3pp -> 1000 ∆rG' forward coupling for R_INSt3pp  (cytosol)

4254. transformed Gibbs energy of reaction for INSt3pp
   ∆rG' for R_INSt3pp <-> ∆rG' forward coupling for R_INSt3pp  (cytosol)

4255. forward use variable for INDOLEt2rpp
   1000 flux forward coupling for R_INDOLEt2rpp -> 1000 ∆rG' forward coupling for R_INDOLEt2rpp  (cytosol)

4256. transformed Gibbs energy of reaction for INDOLEt2rpp
   ∆rG' for R_INDOLEt2rpp <-> ∆rG' forward coupling for R_INDOLEt2rpp  (cytosol)

4257. forward use variable for ILEt2rpp
   1000 flux forward coupling for R_ILEt2rpp -> 1000 ∆rG' forward coupling for R_ILEt2rpp  (cytosol)

4258. transformed Gibbs energy of reaction for ILEt2rpp
   ∆rG' for R_ILEt2rpp <-> ∆rG' forward coupling for R_ILEt2rpp  (cytosol)

4259. reverse use variable for GLYtpp
   1000 flux reverse coupling for R_GLYtpp -> 1000 ∆rG' reverse coupling for R_GLYtpp + simultaneous use for R_GLYtpp  (cytosol)

4260. transformed Gibbs energy of reaction for GLYtpp
   ∆rG' for R_GLYtpp + ∆rG' reverse coupling for R_GLYtpp <-> ∆rG' forward coupling for R_GLYtpp  (cytosol)

4261. forward use variable for GLYtpp
   1000 flux forward coupling for R_GLYtpp -> 1000 ∆rG' forward coupling for R_GLYtpp + simultaneous use for R_GLYtpp  (cytosol)

4262. forward use variable for MOX
   1000 flux forward coupling for R_MOX -> 1000 ∆rG' forward coupling for R_MOX  (cytosol)

4263. transformed Gibbs energy of reaction for MOX
   ∆rG' for R_MOX <-> ∆rG' forward coupling for R_MOX  (cytosol)

4264. reverse use variable for URATEtex
   1000 flux reverse coupling for R_URATEtex -> 1000 ∆rG' reverse coupling for R_URATEtex + simultaneous use for R_URATEtex  (cytosol)

4265. transformed Gibbs energy of reaction for URATEtex
   ∆rG' for R_URATEtex + ∆rG' reverse coupling for R_URATEtex <-> ∆rG' forward coupling for R_URATEtex  (cytosol)

4266. forward use variable for URATEtex
   1000 flux forward coupling for R_URATEtex -> 1000 ∆rG' forward coupling for R_URATEtex + simultaneous use for R_URATEtex  (cytosol)

4267. reverse use variable for ARHGDx
   1000 flux reverse coupling for R_ARHGDx -> 1000 ∆rG' reverse coupling for R_ARHGDx + simultaneous use for R_ARHGDx  (cytosol)

4268. transformed Gibbs energy of reaction for ARHGDx
   ∆rG' for R_ARHGDx + ∆rG' reverse coupling for R_ARHGDx <-> ∆rG' forward coupling for R_ARHGDx  (cytosol)

4269. forward use variable for ARHGDx
   1000 flux forward coupling for R_ARHGDx -> 1000 ∆rG' forward coupling for R_ARHGDx + simultaneous use for R_ARHGDx  (cytosol)

4270. forward use variable for PSURItpp
   1000 flux forward coupling for R_PSURItpp -> 1000 ∆rG' forward coupling for R_PSURItpp  (cytosol)

4271. transformed Gibbs energy of reaction for PSURItpp
   ∆rG' for R_PSURItpp <-> ∆rG' forward coupling for R_PSURItpp  (cytosol)

4272. forward use variable for CYSTA
   1000 flux forward coupling for R_CYSTA -> 1000 ∆rG' forward coupling for R_CYSTA  (cytosol)

4273. transformed Gibbs energy of reaction for CYSTA
   ∆rG' for R_CYSTA <-> ∆rG' forward coupling for R_CYSTA  (cytosol)

4274. forward use variable for CH4t2pp
   1000 flux forward coupling for R_CH4t2pp -> 1000 ∆rG' forward coupling for R_CH4t2pp  (cytosol)

4275. reverse use variable for 4HTHRA
   1000 flux reverse coupling for R_4HTHRA -> 1000 ∆rG' reverse coupling for R_4HTHRA + simultaneous use for R_4HTHRA  (cytosol)

4276. transformed Gibbs energy of reaction for 4HTHRA
   ∆rG' for R_4HTHRA + ∆rG' reverse coupling for R_4HTHRA <-> ∆rG' forward coupling for R_4HTHRA  (cytosol)

4277. forward use variable for 4HTHRA
   1000 flux forward coupling for R_4HTHRA -> 1000 ∆rG' forward coupling for R_4HTHRA + simultaneous use for R_4HTHRA  (cytosol)

4278. forward use variable for TYRL
   1000 flux forward coupling for R_TYRL -> 1000 ∆rG' forward coupling for R_TYRL  (cytosol)

4279. transformed Gibbs energy of reaction for TYRL
   ∆rG' for R_TYRL <-> ∆rG' forward coupling for R_TYRL  (cytosol)

4280. reverse use variable for INOSTO
   1000 flux reverse coupling for R_INOSTO -> 1000 ∆rG' reverse coupling for R_INOSTO + simultaneous use for R_INOSTO  (cytosol)

4281. transformed Gibbs energy of reaction for INOSTO
   ∆rG' for R_INOSTO + ∆rG' reverse coupling for R_INOSTO <-> ∆rG' forward coupling for R_INOSTO  (cytosol)

4282. forward use variable for INOSTO
   1000 flux forward coupling for R_INOSTO -> 1000 ∆rG' forward coupling for R_INOSTO + simultaneous use for R_INOSTO  (cytosol)

4283. forward use variable for HPYRP
   1000 flux forward coupling for R_HPYRP -> 1000 ∆rG' forward coupling for R_HPYRP  (cytosol)

4284. transformed Gibbs energy of reaction for HPYRP
   ∆rG' for R_HPYRP <-> ∆rG' forward coupling for R_HPYRP  (cytosol)

4285. forward use variable for FMNt
   1000 flux forward coupling for R_FMNt -> 1000 ∆rG' forward coupling for R_FMNt  (cytosol)

4286. transformed Gibbs energy of reaction for FMNt
   ∆rG' for R_FMNt <-> ∆rG' forward coupling for R_FMNt  (cytosol)

4287. reverse use variable for AI2tex
   1000 flux reverse coupling for R_AI2tex -> 1000 ∆rG' reverse coupling for R_AI2tex + simultaneous use for R_AI2tex  (cytosol)

4288. transformed Gibbs energy of reaction for AI2tex
   ∆rG' for R_AI2tex + ∆rG' reverse coupling for R_AI2tex <-> ∆rG' forward coupling for R_AI2tex  (cytosol)

4289. forward use variable for AI2tex
   1000 flux forward coupling for R_AI2tex -> 1000 ∆rG' forward coupling for R_AI2tex + simultaneous use for R_AI2tex  (cytosol)

4290. forward use variable for APG3PAT120
   1000 flux forward coupling for R_APG3PAT120 -> 1000 ∆rG' forward coupling for R_APG3PAT120  (cytosol)

4291. transformed Gibbs energy of reaction for APG3PAT120
   ∆rG' for R_APG3PAT120 <-> ∆rG' forward coupling for R_APG3PAT120  (cytosol)

4292. reverse use variable for CYSItex
   1000 flux reverse coupling for R_CYSItex -> 1000 ∆rG' reverse coupling for R_CYSItex + simultaneous use for R_CYSItex  (cytosol)

4293. transformed Gibbs energy of reaction for CYSItex
   ∆rG' for R_CYSItex + ∆rG' reverse coupling for R_CYSItex <-> ∆rG' forward coupling for R_CYSItex  (cytosol)

4294. forward use variable for CYSItex
   1000 flux forward coupling for R_CYSItex -> 1000 ∆rG' forward coupling for R_CYSItex + simultaneous use for R_CYSItex  (cytosol)

4295. forward use variable for SERtpp
   1000 flux forward coupling for R_SERtpp -> 1000 ∆rG' forward coupling for R_SERtpp  (cytosol)

4296. transformed Gibbs energy of reaction for SERtpp
   ∆rG' for R_SERtpp <-> ∆rG' forward coupling for R_SERtpp  (cytosol)

4297. forward use variable for QUINDHyi
   1000 flux forward coupling for R_QUINDHyi -> 1000 ∆rG' forward coupling for R_QUINDHyi  (cytosol)

4298. transformed Gibbs energy of reaction for QUINDHyi
   ∆rG' for R_QUINDHyi <-> ∆rG' forward coupling for R_QUINDHyi  (cytosol)

4299. reverse use variable for RHMND
   1000 flux reverse coupling for R_RHMND -> 1000 ∆rG' reverse coupling for R_RHMND + simultaneous use for R_RHMND  (cytosol)

4300. transformed Gibbs energy of reaction for RHMND
   ∆rG' for R_RHMND + ∆rG' reverse coupling for R_RHMND <-> ∆rG' forward coupling for R_RHMND  (cytosol)

4301. forward use variable for RHMND
   1000 flux forward coupling for R_RHMND -> 1000 ∆rG' forward coupling for R_RHMND + simultaneous use for R_RHMND  (cytosol)

4302. forward use variable for 3HBZCT
   1000 flux forward coupling for R_3HBZCT -> 1000 ∆rG' forward coupling for R_3HBZCT  (cytosol)

4303. forward use variable for THRt2rpp
   1000 flux forward coupling for R_THRt2rpp -> 1000 ∆rG' forward coupling for R_THRt2rpp  (cytosol)

4304. transformed Gibbs energy of reaction for THRt2rpp
   ∆rG' for R_THRt2rpp <-> ∆rG' forward coupling for R_THRt2rpp  (cytosol)

4305. forward use variable for SERt2rpp
   1000 flux forward coupling for R_SERt2rpp -> 1000 ∆rG' forward coupling for R_SERt2rpp  (cytosol)

4306. transformed Gibbs energy of reaction for SERt2rpp
   ∆rG' for R_SERt2rpp <-> ∆rG' forward coupling for R_SERt2rpp  (cytosol)

4307. forward use variable for DHGLYH
   1000 flux forward coupling for R_DHGLYH -> 1000 ∆rG' forward coupling for R_DHGLYH  (cytosol)

4308. transformed Gibbs energy of reaction for DHGLYH
   ∆rG' for R_DHGLYH <-> ∆rG' forward coupling for R_DHGLYH  (cytosol)

4309. forward use variable for 4HTHRK
   1000 flux forward coupling for R_4HTHRK -> 1000 ∆rG' forward coupling for R_4HTHRK  (cytosol)

4310. transformed Gibbs energy of reaction for 4HTHRK
   ∆rG' for R_4HTHRK <-> ∆rG' forward coupling for R_4HTHRK  (cytosol)

4311. forward use variable for ACOAD1f
   1000 flux forward coupling for R_ACOAD1f -> 1000 ∆rG' forward coupling for R_ACOAD1f  (cytosol)

4312. transformed Gibbs energy of reaction for ACOAD1f
   ∆rG' for R_ACOAD1f <-> ∆rG' forward coupling for R_ACOAD1f  (cytosol)

4313. forward use variable for APH120
   1000 flux forward coupling for R_APH120 -> 1000 ∆rG' forward coupling for R_APH120  (cytosol)

4314. transformed Gibbs energy of reaction for APH120
   ∆rG' for R_APH120 <-> ∆rG' forward coupling for R_APH120  (cytosol)

4315. forward use variable for URATEtpp
   1000 flux forward coupling for R_URATEtpp -> 1000 ∆rG' forward coupling for R_URATEtpp  (cytosol)

4316. transformed Gibbs energy of reaction for URATEtpp
   ∆rG' for R_URATEtpp <-> ∆rG' forward coupling for R_URATEtpp  (cytosol)

4317. forward use variable for URAtpp
   1000 flux forward coupling for R_URAtpp -> 1000 ∆rG' forward coupling for R_URAtpp  (cytosol)

4318. transformed Gibbs energy of reaction for URAtpp
   ∆rG' for R_URAtpp <-> ∆rG' forward coupling for R_URAtpp  (cytosol)

4319. reverse use variable for ASPtpp
   1000 flux reverse coupling for R_ASPtpp -> 1000 ∆rG' reverse coupling for R_ASPtpp + simultaneous use for R_ASPtpp  (cytosol)

4320. transformed Gibbs energy of reaction for ASPtpp
   ∆rG' for R_ASPtpp + ∆rG' reverse coupling for R_ASPtpp <-> ∆rG' forward coupling for R_ASPtpp  (cytosol)

4321. forward use variable for ASPtpp
   1000 flux forward coupling for R_ASPtpp -> 1000 ∆rG' forward coupling for R_ASPtpp + simultaneous use for R_ASPtpp  (cytosol)

4322. reverse use variable for FUMt1pp
   1000 flux reverse coupling for R_FUMt1pp -> 1000 ∆rG' reverse coupling for R_FUMt1pp + simultaneous use for R_FUMt1pp  (cytosol)

4323. transformed Gibbs energy of reaction for FUMt1pp
   ∆rG' for R_FUMt1pp + ∆rG' reverse coupling for R_FUMt1pp <-> ∆rG' forward coupling for R_FUMt1pp  (cytosol)

4324. forward use variable for FUMt1pp
   1000 flux forward coupling for R_FUMt1pp -> 1000 ∆rG' forward coupling for R_FUMt1pp + simultaneous use for R_FUMt1pp  (cytosol)

4325. reverse use variable for SUCCt1pp
   1000 flux reverse coupling for R_SUCCt1pp -> 1000 ∆rG' reverse coupling for R_SUCCt1pp + simultaneous use for R_SUCCt1pp  (cytosol)

4326. transformed Gibbs energy of reaction for SUCCt1pp
   ∆rG' for R_SUCCt1pp + ∆rG' reverse coupling for R_SUCCt1pp <-> ∆rG' forward coupling for R_SUCCt1pp  (cytosol)

4327. forward use variable for SUCCt1pp
   1000 flux forward coupling for R_SUCCt1pp -> 1000 ∆rG' forward coupling for R_SUCCt1pp + simultaneous use for R_SUCCt1pp  (cytosol)

4328. forward use variable for QUINDH
   1000 flux forward coupling for R_QUINDH -> 1000 ∆rG' forward coupling for R_QUINDH  (cytosol)

4329. transformed Gibbs energy of reaction for QUINDH
   ∆rG' for R_QUINDH <-> ∆rG' forward coupling for R_QUINDH  (cytosol)

4330. forward use variable for PETNT181pp
   1000 flux forward coupling for R_PETNT181pp -> 1000 ∆rG' forward coupling for R_PETNT181pp  (cytosol)

4331. transformed Gibbs energy of reaction for PETNT181pp
   ∆rG' for R_PETNT181pp <-> ∆rG' forward coupling for R_PETNT181pp  (cytosol)

4332. forward use variable for LCARSyi
   1000 flux forward coupling for R_LCARSyi -> 1000 ∆rG' forward coupling for R_LCARSyi  (cytosol)

4333. transformed Gibbs energy of reaction for LCARSyi
   ∆rG' for R_LCARSyi <-> ∆rG' forward coupling for R_LCARSyi  (cytosol)

4334. forward use variable for OMMBLHXy
   1000 flux forward coupling for R_OMMBLHXy -> 1000 ∆rG' forward coupling for R_OMMBLHXy  (cytosol)

4335. transformed Gibbs energy of reaction for OMMBLHXy
   ∆rG' for R_OMMBLHXy <-> ∆rG' forward coupling for R_OMMBLHXy  (cytosol)

4336. forward use variable for OPHHXy
   1000 flux forward coupling for R_OPHHXy -> 1000 ∆rG' forward coupling for R_OPHHXy  (cytosol)

4337. transformed Gibbs energy of reaction for OPHHXy
   ∆rG' for R_OPHHXy <-> ∆rG' forward coupling for R_OPHHXy  (cytosol)

4338. forward use variable for PROD3
   1000 flux forward coupling for R_PROD3 -> 1000 ∆rG' forward coupling for R_PROD3  (cytosol)

4339. transformed Gibbs energy of reaction for PROD3
   ∆rG' for R_PROD3 <-> ∆rG' forward coupling for R_PROD3  (cytosol)

4340. reverse use variable for NOVBCNtex
   1000 flux reverse coupling for R_NOVBCNtex -> 1000 ∆rG' reverse coupling for R_NOVBCNtex + simultaneous use for R_NOVBCNtex  (cytosol)

4341. transformed Gibbs energy of reaction for NOVBCNtex
   ∆rG' for R_NOVBCNtex + ∆rG' reverse coupling for R_NOVBCNtex <-> ∆rG' forward coupling for R_NOVBCNtex  (cytosol)

4342. forward use variable for NOVBCNtex
   1000 flux forward coupling for R_NOVBCNtex -> 1000 ∆rG' forward coupling for R_NOVBCNtex + simultaneous use for R_NOVBCNtex  (cytosol)

4343. forward use variable for F1PP
   1000 flux forward coupling for R_F1PP -> 1000 ∆rG' forward coupling for R_F1PP  (cytosol)

4344. transformed Gibbs energy of reaction for F1PP
   ∆rG' for R_F1PP <-> ∆rG' forward coupling for R_F1PP  (cytosol)

4345. forward use variable for ACP1p
   1000 flux forward coupling for R_ACP1p -> 1000 ∆rG' forward coupling for R_ACP1p  (cytosol)

4346. transformed Gibbs energy of reaction for ACP1p
   ∆rG' for R_ACP1p <-> ∆rG' forward coupling for R_ACP1p  (cytosol)

4347. forward use variable for 3HPADHi
   1000 flux forward coupling for R_3HPADHi -> 1000 ∆rG' forward coupling for R_3HPADHi  (cytosol)

4348. transformed Gibbs energy of reaction for 3HPADHi
   ∆rG' for R_3HPADHi <-> ∆rG' forward coupling for R_3HPADHi  (cytosol)

4349. reverse use variable for QUIN2tex
   1000 flux reverse coupling for R_QUIN2tex -> 1000 ∆rG' reverse coupling for R_QUIN2tex + simultaneous use for R_QUIN2tex  (cytosol)

4350. transformed Gibbs energy of reaction for QUIN2tex
   ∆rG' for R_QUIN2tex + ∆rG' reverse coupling for R_QUIN2tex <-> ∆rG' forward coupling for R_QUIN2tex  (cytosol)

4351. forward use variable for QUIN2tex
   1000 flux forward coupling for R_QUIN2tex -> 1000 ∆rG' forward coupling for R_QUIN2tex + simultaneous use for R_QUIN2tex  (cytosol)

4352. reverse use variable for FORCT
   1000 flux reverse coupling for R_FORCT -> 1000 ∆rG' reverse coupling for R_FORCT + simultaneous use for R_FORCT  (cytosol)

4353. transformed Gibbs energy of reaction for FORCT
   ∆rG' for R_FORCT + ∆rG' reverse coupling for R_FORCT <-> ∆rG' forward coupling for R_FORCT  (cytosol)

4354. forward use variable for FORCT
   1000 flux forward coupling for R_FORCT -> 1000 ∆rG' forward coupling for R_FORCT + simultaneous use for R_FORCT  (cytosol)

4355. forward use variable for VALt2rpp
   1000 flux forward coupling for R_VALt2rpp -> 1000 ∆rG' forward coupling for R_VALt2rpp  (cytosol)

4356. transformed Gibbs energy of reaction for VALt2rpp
   ∆rG' for R_VALt2rpp <-> ∆rG' forward coupling for R_VALt2rpp  (cytosol)

4357. forward use variable for DHPTDCs2
   1000 flux forward coupling for R_DHPTDCs2 -> 1000 ∆rG' forward coupling for R_DHPTDCs2  (cytosol)

4358. transformed Gibbs energy of reaction for DHPTDCs2
   ∆rG' for R_DHPTDCs2 <-> ∆rG' forward coupling for R_DHPTDCs2  (cytosol)

4359. forward use variable for VALt3pp
   1000 flux forward coupling for R_VALt3pp -> 1000 ∆rG' forward coupling for R_VALt3pp  (cytosol)

4360. transformed Gibbs energy of reaction for VALt3pp
   ∆rG' for R_VALt3pp <-> ∆rG' forward coupling for R_VALt3pp  (cytosol)

4361. forward use variable for PACCOAE
   1000 flux forward coupling for R_PACCOAE -> 1000 ∆rG' forward coupling for R_PACCOAE  (cytosol)

4362. transformed Gibbs energy of reaction for PACCOAE
   ∆rG' for R_PACCOAE <-> ∆rG' forward coupling for R_PACCOAE  (cytosol)

4363. reverse use variable for HADPCOADH3
   1000 flux reverse coupling for R_HADPCOADH3 -> 1000 ∆rG' reverse coupling for R_HADPCOADH3 + simultaneous use for R_HADPCOADH3  (cytosol)

4364. transformed Gibbs energy of reaction for HADPCOADH3
   ∆rG' for R_HADPCOADH3 + ∆rG' reverse coupling for R_HADPCOADH3 <-> ∆rG' forward coupling for R_HADPCOADH3  (cytosol)

4365. forward use variable for HADPCOADH3
   1000 flux forward coupling for R_HADPCOADH3 -> 1000 ∆rG' forward coupling for R_HADPCOADH3 + simultaneous use for R_HADPCOADH3  (cytosol)

4366. forward use variable for O16A4COLIPAabctex
   1000 flux forward coupling for R_O16A4COLIPAabctex -> 1000 ∆rG' forward coupling for R_O16A4COLIPAabctex  (cytosol)

4367. transformed Gibbs energy of reaction for O16A4COLIPAabctex
   ∆rG' for R_O16A4COLIPAabctex <-> ∆rG' forward coupling for R_O16A4COLIPAabctex  (cytosol)

4368. forward use variable for COLIPAabctex
   1000 flux forward coupling for R_COLIPAabctex -> 1000 ∆rG' forward coupling for R_COLIPAabctex  (cytosol)

4369. transformed Gibbs energy of reaction for COLIPAabctex
   ∆rG' for R_COLIPAabctex <-> ∆rG' forward coupling for R_COLIPAabctex  (cytosol)

4370. forward use variable for ENLIPAabctex
   1000 flux forward coupling for R_ENLIPAabctex -> 1000 ∆rG' forward coupling for R_ENLIPAabctex  (cytosol)

4371. transformed Gibbs energy of reaction for ENLIPAabctex
   ∆rG' for R_ENLIPAabctex <-> ∆rG' forward coupling for R_ENLIPAabctex  (cytosol)

4372. forward use variable for PYROX
   1000 flux forward coupling for R_PYROX -> 1000 ∆rG' forward coupling for R_PYROX  (cytosol)

4373. transformed Gibbs energy of reaction for PYROX
   ∆rG' for R_PYROX <-> ∆rG' forward coupling for R_PYROX  (cytosol)

4374. log reactant concentration of M_dhor__S_c
   -> 5.70801 ∆rG' for R_DHORTS + 5.70801 ∆rG' for R_DHORD5 + 5.70801 ∆rG' for R_DHORD2 + 5.70801 ∆rG' for R_DHORDfum  (cytosol)

4375. log reactant concentration of M_orot_c
   5.70801 ∆rG' for R_DHORD5 + 5.70801 ∆rG' for R_ORPT + 5.70801 ∆rG' for R_DHORD2 + 5.70801 ∆rG' for R_DHORDfum + 5.70801 ∆rG' for R_OROTt2_2pp ->  (cytosol)

4376. log reactant concentration of M_q8h2_c
   5.70801 ∆rG' for R_GLYCTO2 + 5.70801 ∆rG' for R_G3PD5 + 5.70801 ∆rG' for R_POX + 5.70801 ∆rG' for R_DMQMT + 5.70801 ∆rG' for R_DHORD2 + 5.70801 ∆rG' for R_MDH2 + 5.70801 ∆rG' for R_NADH5 + 5.70801 ∆rG' for R_GLCDpp + 5.70801 ∆rG' for R_ASPO3 + 5.70801 ∆rG' for R_L_LACD2 + 5.70801 ∆rG' for R_NADPHQR2 + 5.70801 ∆rG' for R_LDH_D2 + 5.70801 ∆rG' for R_HYD1pp + 5.70801 ∆rG' for R_SUCDi + 5.70801 ∆rG' for R_NADH16pp + 5.70801 ∆rG' for R_FDH4pp + 5.70801 ∆rG' for R_PROD3 -> 5.70801 ∆rG' for R_NO3R1bpp + 5.70801 ∆rG' for R_CYTBDpp + 17.124 ∆rG' for R_NTRIR3pp + 5.70801 ∆rG' for R_NO3R1pp + 5.70801 ∆rG' for R_QMO2 + 5.70801 ∆rG' for R_CYTBO3_4pp  (cytosol)

4377. log reactant concentration of M_q8_c
   5.70801 ∆rG' for R_NO3R1bpp + 5.70801 ∆rG' for R_CYTBDpp + 17.124 ∆rG' for R_NTRIR3pp + 5.70801 ∆rG' for R_NO3R1pp + 5.70801 ∆rG' for R_QMO2 + 5.70801 ∆rG' for R_CYTBO3_4pp -> 5.70801 ∆rG' for R_GLYCTO2 + 5.70801 ∆rG' for R_G3PD5 + 5.70801 ∆rG' for R_POX + 5.70801 ∆rG' for R_DHORD2 + 5.70801 ∆rG' for R_MDH2 + 5.70801 ∆rG' for R_NADH5 + 5.70801 ∆rG' for R_GLCDpp + 5.70801 ∆rG' for R_ASPO3 + 5.70801 ∆rG' for R_L_LACD2 + 5.70801 ∆rG' for R_NADPHQR2 + 5.70801 ∆rG' for R_LDH_D2 + 5.70801 ∆rG' for R_HYD1pp + 5.70801 ∆rG' for R_SUCDi + 5.70801 ∆rG' for R_NADH16pp + 5.70801 ∆rG' for R_FDH4pp + 5.70801 ∆rG' for R_PROD3  (cytosol)

4378. log reactant concentration of M_iasp_c
   5.70801 ∆rG' for R_ASPO3 + 5.70801 ∆rG' for R_ASPO5 + 5.70801 ∆rG' for R_ASPO4 + 5.70801 ∆rG' for R_ASPO6 -> 5.70801 ∆rG' for R_QULNS  (cytosol)

4379. log reactant concentration of M_pi_c
   5.70801 ∆rG' for R_G5SD + 11.416 ∆rG' for R_PPA + 5.70801 ∆rG' for R_ACP1_FMN + 5.70801 ∆rG' for R_NDP3 + 5.70801 ∆rG' for R_CDPPH + 5.70801 ∆rG' for R_NDP7 + 5.70801 ∆rG' for R_FBP + 5.70801 ∆rG' for R_PMDPHT + 5.70801 ∆rG' for R_RBFSa + 5.70801 ∆rG' for R_PSCVT + 5.70801 ∆rG' for R_G1PP + 5.70801 ∆rG' for R_CHORS + 5.70801 ∆rG' for R_MGSA + 5.70801 ∆rG' for R_PPS + 5.70801 ∆rG' for R_ACCOAC + 5.70801 ∆rG' for R_NTD2 + 5.70801 ∆rG' for R_NTD4 + 5.70801 ∆rG' for R_NTD5 + 5.70801 ∆rG' for R_NTD6 + 5.70801 ∆rG' for R_PYDXPP + 5.70801 ∆rG' for R_PDXPP + 5.70801 ∆rG' for R_UAGCVT + 5.70801 ∆rG' for R_PPC + 5.70801 ∆rG' for R_G3PT + 5.70801 ∆rG' for R_DNMPPA + 5.70801 ∆rG' for R_SADT2 + 5.70801 ∆rG' for R_PGLYCP + 5.70801 ∆rG' for R_RZ5PP + 5.70801 ∆rG' for R_NTD9 + 5.70801 ∆rG' for R_CTPS2 + 5.70801 ∆rG' for R_NTD1 + 5.70801 ∆rG' for R_NTD7 + 5.70801 ∆rG' for R_GMHEPPA + 5.70801 ∆rG' for R_NTD10 + 5.70801 ∆rG' for R_ADSS + 5.70801 ∆rG' for R_ASPCT + 5.70801 ∆rG' for R_KDOPS + 5.70801 ∆rG' for R_KDOPP + 5.70801 ∆rG' for R_GSPMDS + 5.70801 ∆rG' for R_THRS + 5.70801 ∆rG' for R_DDPA + 5.70801 ∆rG' for R_TRE6PP + 5.70801 ∆rG' for R_ACCOAL + 5.70801 ∆rG' for R_UAAGDS + 5.70801 ∆rG' for R_UAMAS + 5.70801 ∆rG' for R_UAMAGS + 5.70801 ∆rG' for R_UGMDDS + 5.70801 ∆rG' for R_DBTS + 5.70801 ∆rG' for R_GART + 5.70801 ∆rG' for R_GLUCYS + 5.70801 ∆rG' for R_BPNT + 5.70801 ∆rG' for R_OCBT + 5.70801 ∆rG' for R_METAT + 5.70801 ∆rG' for R_PDX5PS + 5.70801 ∆rG' for R_PRAGSr + 5.70801 ∆rG' for R_PRFGS + 5.70801 ∆rG' for R_MAN1PT2 + 5.70801 ∆rG' for R_AIRC2 + 5.70801 ∆rG' for R_MI1PP + 5.70801 ∆rG' for R_NTP3 + 5.70801 ∆rG' for R_CBPS + 5.70801 ∆rG' for R_PSP_L + 5.70801 ∆rG' for R_SULabcpp + 5.70801 ∆rG' for R_TSULabcpp + 5.70801 ∆rG' for R_TAURabcpp + 5.70801 ∆rG' for R_THMabcpp + 5.70801 ∆rG' for R_THRabcpp + 5.70801 ∆rG' for R_VALabcpp + 5.70801 ∆rG' for R_XYLabcpp + 5.70801 ∆rG' for R_UDCPDP + 5.70801 ∆rG' for R_DAPabcpp + 5.70801 ∆rG' for R_ARGabcpp + 5.70801 ∆rG' for R_ALAabcpp + 5.70801 ∆rG' for R_ALLabcpp + 5.70801 ∆rG' for R_ARBabcpp + 5.70801 ∆rG' for R_ASPabcpp + 5.70801 ∆rG' for R_DHFS + 5.70801 ∆rG' for R_CHLabcpp + 5.70801 ∆rG' for R_FE2abcpp + 5.70801 ∆rG' for R_CYSabcpp + 5.70801 ∆rG' for R_CYSabc2pp + 5.70801 ∆rG' for R_BUTSO3abcpp + 5.70801 ∆rG' for R_ETHSO3abcpp + 5.70801 ∆rG' for R_PRASCSi + 5.70801 ∆rG' for R_QULNS + 5.70801 ∆rG' for R_ALKP + 5.70801 ∆rG' for R_SULFACabcpp + 5.70801 ∆rG' for R_LIPAabcpp + 5.70801 ∆rG' for R_LIPACabcpp + 5.70801 ∆rG' for R_ISETACabcpp + 5.70801 ∆rG' for R_MSO3abcpp + 5.70801 ∆rG' for R_TDP + 5.70801 ∆rG' for R_3PEPTabcpp + 5.70801 ∆rG' for R_4PEPTabcpp + 5.70801 ∆rG' for R_LEUabcpp + 5.70801 ∆rG' for R_MALTabcpp + 5.70801 ∆rG' for R_MALTHXabcpp + 5.70801 ∆rG' for R_MALTPTabcpp + 5.70801 ∆rG' for R_MALTTRabcpp + 5.70801 ∆rG' for R_MALTTTRabcpp + 5.70801 ∆rG' for R_METabcpp + 5.70801 ∆rG' for R_GGPTRCS + 5.70801 ∆rG' for R_MN6PP + 5.70801 ∆rG' for R_F6PP + 5.70801 ∆rG' for R_ORNabcpp + 11.416 ∆rG' for R_PIuabcpp + 5.70801 ∆rG' for R_METDabcpp + 5.70801 ∆rG' for R_ILEabcpp + 5.70801 ∆rG' for R_PROabcpp + 5.70801 ∆rG' for R_PTRCabcpp + 5.70801 ∆rG' for R_NTD12 + 5.70801 ∆rG' for R_CRNabcpp + 5.70801 ∆rG' for R_CRNDabcpp + 5.70801 ∆rG' for R_RIBabcpp + 5.70801 ∆rG' for R_GLYBabcpp + 5.70801 ∆rG' for R_GLNabcpp + 5.70801 ∆rG' for R_GLUabcpp + 5.70801 ∆rG' for R_HISabcpp + 5.70801 ∆rG' for R_LYSabcpp + 5.70801 ∆rG' for R_HYPOE + 5.70801 ∆rG' for R_GLYC3Pabcpp + 5.70801 ∆rG' for R_SPMDabcpp + 5.70801 ∆rG' for R_ATPM + 5.70801 ∆rG' for R_NADPPPS + 5.70801 ∆rG' for R_NTD3 + 5.70801 ∆rG' for R_NAMNPP + 5.70801 ∆rG' for R_GTPDPDP + 5.70801 ∆rG' for R_GALabcpp + 5.70801 ∆rG' for R_NTP5 + 5.70801 ∆rG' for R_NTD8 + 5.70801 ∆rG' for R_G6PP + 5.70801 ∆rG' for R_GLNS + 5.70801 ∆rG' for R_GTHS + 5.70801 ∆rG' for R_ALAALAr + 5.70801 ∆rG' for R_CYSDabcpp + 5.70801 ∆rG' for R_GLCabcpp + 5.70801 ∆rG' for R_R5PP + 5.70801 ∆rG' for R_SUCOAS + 5.70801 ∆rG' for R_NTP1 + 5.70801 ∆rG' for R_NTP10 + 5.70801 ∆rG' for R_PRAIS + 5.70801 ∆rG' for R_G3PGabcpp + 5.70801 ∆rG' for R_G3PIabcpp + 5.70801 ∆rG' for R_HISTP + 5.70801 ∆rG' for R_G3PSabcpp + 5.70801 ∆rG' for R_NTD11 + 5.70801 ∆rG' for R_DHQS + 5.70801 ∆rG' for R_PG161abcpp + 5.70801 ∆rG' for R_PGP120abcpp + 5.70801 ∆rG' for R_PGP161abcpp + 5.70801 ∆rG' for R_PGP181abcpp + 5.70801 ∆rG' for R_PA120abcpp + 5.70801 ∆rG' for R_PA160abcpp + 5.70801 ∆rG' for R_ALAALAabcpp + 5.70801 ∆rG' for R_G3PEabcpp + 5.70801 ∆rG' for R_G3PCabcpp + 5.70801 ∆rG' for R_PA181abcpp + 5.70801 ∆rG' for R_PROGLYabcpp + 5.70801 ∆rG' for R_GTHRDabcpp + 5.70801 ∆rG' for R_PG160abcpp + 5.70801 ∆rG' for R_PGP140abcpp + 5.70801 ∆rG' for R_2DOXG6PP + 5.70801 ∆rG' for R_K2L4Aabcpp + 5.70801 ∆rG' for R_PGPP120 + 5.70801 ∆rG' for R_COLIPAabcpp + 5.70801 ∆rG' for R_PGPP160 + 5.70801 ∆rG' for R_PGPP180 + 5.70801 ∆rG' for R_PGPP161 + 5.70801 ∆rG' for R_PGPP181 + 5.70801 ∆rG' for R_NTP12 + 5.70801 ∆rG' for R_PE141abcpp + 5.70801 ∆rG' for R_PE160abcpp + 5.70801 ∆rG' for R_PE161abcpp + 5.70801 ∆rG' for R_PG140abcpp + 5.70801 ∆rG' for R_PG141abcpp + 5.70801 ∆rG' for R_PG180abcpp + 5.70801 ∆rG' for R_PG181abcpp + 5.70801 ∆rG' for R_PGP141abcpp + 5.70801 ∆rG' for R_PGP160abcpp + 5.70801 ∆rG' for R_PGP180abcpp + 5.70801 ∆rG' for R_PA140abcpp + 5.70801 ∆rG' for R_PGPP140 + 5.70801 ∆rG' for R_PGPP141 + 5.70801 ∆rG' for R_PG120abcpp + 5.70801 ∆rG' for R_PE140abcpp + 5.70801 ∆rG' for R_PAPA160 + 5.70801 ∆rG' for R_PAPA180 + 5.70801 ∆rG' for R_PAPA181 + 5.70801 ∆rG' for R_PA141abcpp + 5.70801 ∆rG' for R_PA161abcpp + 5.70801 ∆rG' for R_PA180abcpp + 5.70801 ∆rG' for R_PE120abcpp + 5.70801 ∆rG' for R_PE180abcpp + 5.70801 ∆rG' for R_PAPA140 + 5.70801 ∆rG' for R_PAPA141 + 5.70801 ∆rG' for R_PAPA161 + 5.70801 ∆rG' for R_CGLYabcpp + 5.70801 ∆rG' for R_PAPA120 + 5.70801 ∆rG' for R_PE181abcpp + 5.70801 ∆rG' for R_NTP11 + 5.70801 ∆rG' for R_GTHRDabc2pp + 11.416 ∆rG' for R_OMMBLHX3 + 5.70801 ∆rG' for R_UM4PL + 5.70801 ∆rG' for R_2MAHMP + 11.416 ∆rG' for R_OPHHX3 + 5.70801 ∆rG' for R_CRNDCAL2 + 5.70801 ∆rG' for R_CRNCAL2 + 5.70801 ∆rG' for R_UM3PL + 5.70801 ∆rG' for R_FE3abcpp + 5.70801 ∆rG' for R_LIPAabctex + 5.70801 ∆rG' for R_CLIPAabctex + 5.70801 ∆rG' for R_K2L4Aabctex + 5.70801 ∆rG' for R_APG3PAT140 + 5.70801 ∆rG' for R_APG3PAT141 + 5.70801 ∆rG' for R_APG3PAT181 + 5.70801 ∆rG' for R_APH140 + 5.70801 ∆rG' for R_APH160 + 5.70801 ∆rG' for R_CCGS + 5.70801 ∆rG' for R_APG3PAT160 + 5.70801 ∆rG' for R_APG3PAT161 + 5.70801 ∆rG' for R_APG3PAT180 + 5.70801 ∆rG' for R_ACOLIPAabctex + 5.70801 ∆rG' for R_ECA4COLIPAabctex + 5.70801 ∆rG' for R_GNP + 5.70801 ∆rG' for R_ThDPAT + 5.70801 ∆rG' for R_APH141 + 5.70801 ∆rG' for R_G2PP + 5.70801 ∆rG' for R_APH161 + 5.70801 ∆rG' for R_GLYC2Pabcpp + 5.70801 ∆rG' for R_APH180 + 5.70801 ∆rG' for R_APH181 + 5.70801 ∆rG' for R_PIt2rpp + 5.70801 ∆rG' for R_AI2abcpp + 5.70801 ∆rG' for R_E4PP + 5.70801 ∆rG' for R_RU5PP + 5.70801 ∆rG' for R_HPYRP + 5.70801 ∆rG' for R_APG3PAT120 + 5.70801 ∆rG' for R_APH120 + 5.70801 ∆rG' for R_F1PP + 5.70801 ∆rG' for R_O16A4COLIPAabctex + 5.70801 ∆rG' for R_COLIPAabctex + 5.70801 ∆rG' for R_ENLIPAabctex -> 5.70801 ∆rG' for R_PYNP2r + 5.70801 ∆rG' for R_DURIPP + 5.70801 ∆rG' for R_PTAr + 5.70801 ∆rG' for R_TMDPP + 5.70801 ∆rG' for R_PUNP1 + 5.70801 ∆rG' for R_PUNP2 + 5.70801 ∆rG' for R_PUNP3 + 5.70801 ∆rG' for R_PUNP5 + 5.70801 ∆rG' for R_PUNP6 + 5.70801 ∆rG' for R_PUNP7 + 5.70801 ∆rG' for R_AGPR + 5.70801 ∆rG' for R_ASAD + 5.70801 ∆rG' for R_PTA2 + 5.70801 ∆rG' for R_GAPD + 5.70801 ∆rG' for R_MLTP3 + 5.70801 ∆rG' for R_MLTP2 + 5.70801 ∆rG' for R_ATPS4rpp + 11.416 ∆rG' for R_MAN6Pt6_2pp + 5.70801 ∆rG' for R_GLYC3Pt6pp + 5.70801 ∆rG' for R_PPK + 5.70801 ∆rG' for R_PUNP4 + 5.70801 ∆rG' for R_MLTP1 + 11.416 ∆rG' for R_G6Pt6_2pp + 5.70801 ∆rG' for R_OXAMTC + 11.416 ∆rG' for R_F6Pt6_2pp + 11.416 ∆rG' for R_GAM6Pt6_2pp + 5.70801 ∆rG' for R_PItpp  (cytosol)

4380. log reactant concentration of M_nadph_c
   5.70801 ∆rG' for R_ICDHyr + 5.70801 ∆rG' for R_ALDD2y + 5.70801 ∆rG' for R_KARA1 + 5.70801 ∆rG' for R_AGPR + 5.70801 ∆rG' for R_BETALDHy + 5.70801 ∆rG' for R_G3PD2 + 5.70801 ∆rG' for R_ASAD + 5.70801 ∆rG' for R_GND + 5.70801 ∆rG' for R_G6PDH2r + 5.70801 ∆rG' for R_ME2 + 5.70801 ∆rG' for R_HSDy + 5.70801 ∆rG' for R_SSALy + 5.70801 ∆rG' for R_THD2pp + 5.70801 ∆rG' for R_MTHFD + 5.70801 ∆rG' for R_GGGABADr + 5.70801 ∆rG' for R_GLUDy + 5.70801 ∆rG' for R_ALDD3y + 5.70801 ∆rG' for R_ATHRDHr + 5.70801 ∆rG' for R_LSERDHr + 5.70801 ∆rG' for R_DSERDHr + 5.70801 ∆rG' for R_PCNO + 5.70801 ∆rG' for R_QUINDHyi -> 5.70801 ∆rG' for R_SHK3Dr + 5.70801 ∆rG' for R_G5SD + 5.70801 ∆rG' for R_APRAUR + 5.70801 ∆rG' for R_GTHOr + 5.70801 ∆rG' for R_KARA2 + 5.70801 ∆rG' for R_GOFUCR + 5.70801 ∆rG' for R_DXPRIi + 5.70801 ∆rG' for R_DKGLCNR2y + 5.70801 ∆rG' for R_2DGULRy + 5.70801 ∆rG' for R_TDPDRR + 5.70801 ∆rG' for R_UAPGR + 5.70801 ∆rG' for R_IDOND2 + 5.70801 ∆rG' for R_HPYRRy + 5.70801 ∆rG' for R_DHDPRy + 5.70801 ∆rG' for R_DKGLCNR1 + 5.70801 ∆rG' for R_NADTRHD + 5.70801 ∆rG' for R_FMNRx2 + 5.70801 ∆rG' for R_P5CR + 5.70801 ∆rG' for R_GMPR + 17.124 ∆rG' for R_SULR + 5.70801 ∆rG' for R_FLVR + 5.70801 ∆rG' for R_NADPHQR2 + 5.70801 ∆rG' for R_NADPHQR3 + 5.70801 ∆rG' for R_NADPHQR4 + 5.70801 ∆rG' for R_PPDOy + 5.70801 ∆rG' for R_GLYCLTDy + 5.70801 ∆rG' for R_DHFR + 5.70801 ∆rG' for R_GLUSy + 5.70801 ∆rG' for R_DPR + 5.70801 ∆rG' for R_ALR2 + 5.70801 ∆rG' for R_LALDO3 + 5.70801 ∆rG' for R_FADRx2 + 5.70801 ∆rG' for R_DHMPTR + 5.70801 ∆rG' for R_MSAR + 5.70801 ∆rG' for R_2DGULRGy + 5.70801 ∆rG' for R_OMPHHXy + 5.70801 ∆rG' for R_13PPDH2 + 5.70801 ∆rG' for R_DHPTDNR + 5.70801 ∆rG' for R_5DGLCNR + 5.70801 ∆rG' for R_TYRL + 5.70801 ∆rG' for R_LCARSyi + 5.70801 ∆rG' for R_OMMBLHXy + 5.70801 ∆rG' for R_OPHHXy + 5.70801 ∆rG' for R_PACCOAE  (cytosol)

4381. log reactant concentration of M_nadp_c
   5.70801 ∆rG' for R_SHK3Dr + 5.70801 ∆rG' for R_G5SD + 5.70801 ∆rG' for R_APRAUR + 5.70801 ∆rG' for R_GTHOr + 5.70801 ∆rG' for R_KARA2 + 5.70801 ∆rG' for R_NADK + 5.70801 ∆rG' for R_GOFUCR + 5.70801 ∆rG' for R_DXPRIi + 5.70801 ∆rG' for R_DKGLCNR2y + 5.70801 ∆rG' for R_2DGULRy + 5.70801 ∆rG' for R_TDPDRR + 5.70801 ∆rG' for R_UAPGR + 5.70801 ∆rG' for R_IDOND2 + 5.70801 ∆rG' for R_HPYRRy + 5.70801 ∆rG' for R_DHDPRy + 5.70801 ∆rG' for R_DKGLCNR1 + 5.70801 ∆rG' for R_NADTRHD + 5.70801 ∆rG' for R_FMNRx2 + 5.70801 ∆rG' for R_P5CR + 5.70801 ∆rG' for R_GMPR + 17.124 ∆rG' for R_SULR + 5.70801 ∆rG' for R_FLVR + 5.70801 ∆rG' for R_NADPHQR2 + 5.70801 ∆rG' for R_NADPHQR3 + 5.70801 ∆rG' for R_NADPHQR4 + 5.70801 ∆rG' for R_PPDOy + 5.70801 ∆rG' for R_GLYCLTDy + 5.70801 ∆rG' for R_DHFR + 5.70801 ∆rG' for R_GLUSy + 5.70801 ∆rG' for R_DPR + 5.70801 ∆rG' for R_ALR2 + 5.70801 ∆rG' for R_LALDO3 + 5.70801 ∆rG' for R_FADRx2 + 5.70801 ∆rG' for R_DHMPTR + 5.70801 ∆rG' for R_MSAR + 5.70801 ∆rG' for R_2DGULRGy + 5.70801 ∆rG' for R_OMPHHXy + 5.70801 ∆rG' for R_13PPDH2 + 5.70801 ∆rG' for R_DHPTDNR + 5.70801 ∆rG' for R_5DGLCNR + 5.70801 ∆rG' for R_TYRL + 5.70801 ∆rG' for R_LCARSyi + 5.70801 ∆rG' for R_OMMBLHXy + 5.70801 ∆rG' for R_OPHHXy + 5.70801 ∆rG' for R_PACCOAE -> 5.70801 ∆rG' for R_ICDHyr + 5.70801 ∆rG' for R_ALDD2y + 5.70801 ∆rG' for R_KARA1 + 5.70801 ∆rG' for R_AGPR + 5.70801 ∆rG' for R_BETALDHy + 5.70801 ∆rG' for R_G3PD2 + 5.70801 ∆rG' for R_ASAD + 5.70801 ∆rG' for R_GND + 5.70801 ∆rG' for R_G6PDH2r + 5.70801 ∆rG' for R_ME2 + 5.70801 ∆rG' for R_HSDy + 5.70801 ∆rG' for R_SSALy + 5.70801 ∆rG' for R_THD2pp + 5.70801 ∆rG' for R_MTHFD + 5.70801 ∆rG' for R_GGGABADr + 5.70801 ∆rG' for R_GLUDy + 5.70801 ∆rG' for R_NADPPPS + 5.70801 ∆rG' for R_ALDD3y + 5.70801 ∆rG' for R_ATHRDHr + 5.70801 ∆rG' for R_LSERDHr + 5.70801 ∆rG' for R_DSERDHr + 5.70801 ∆rG' for R_PCNO + 5.70801 ∆rG' for R_QUINDHyi  (cytosol)

4382. log reactant concentration of M_acg5p_c
   5.70801 ∆rG' for R_AGPR + 5.70801 ∆rG' for R_ACGK ->  (cytosol)

4383. log reactant concentration of M_ac_c
   5.70801 ∆rG' for R_POX + 5.70801 ∆rG' for R_ALDD2y + 5.70801 ∆rG' for R_CITL + 5.70801 ∆rG' for R_ACACCT + 5.70801 ∆rG' for R_BUTCT + 5.70801 ∆rG' for R_ACODA + 5.70801 ∆rG' for R_AGDC + 5.70801 ∆rG' for R_UHGADA + 5.70801 ∆rG' for R_CYSS + 5.70801 ∆rG' for R_ACt2rpp + 5.70801 ∆rG' for R_HXCT + 5.70801 ∆rG' for R_ACOXT -> 5.70801 ∆rG' for R_ACS + 5.70801 ∆rG' for R_ACKr  (cytosol)